Cofactor and Prosthetic Group Biosynthesis in Campylobacter coli aerotolerant OR12
Subsystem of EMBL GEMs Campylobacter coli aerotolerant OR12, a genome-scale metabolic model of Campylobacter coli aerotolerant OR12. It holds 87 reactions and 71 genes.
The model file names no subsystems; reactions are grouped by the subsystem or pathway that their identifiers have in BiGG, VMH, KEGG or MetaCyc, so a group may be only a fragment of its pathway.

- 5'-Deoxyadenosine + H2O -> 5'-deoxyribose + Adenine in the cytosol. 5'-deoxyadenosine nuclosidase, no gene assigned.
- 4-amino-4-deoxychorismate -> 4-Aminobenzoate + H+ + Pyruvate in the cytosol. 4-aminobenzoate synthase (EC 4.1.3.38), encoded by mltG.
- Glyceraldehyde 3-phosphate + H+ + Pyruvate -> CO2 + 1-deoxy-D-xylulose 5-phosphate in the cytosol. 1-deoxy-D-xylulose 5-phosphate synthase (EC 2.2.1.7), encoded by WP_058914718.1.
- 1-deoxy-D-xylulose 5-phosphate + H+ + Nicotinamide adenine dinucleotide phosphate - reduced -> 2-C-methyl-D-erythritol 4-phosphate + Nicotinamide adenine dinucleotide phosphate in the cytosol. 1-deoxy-D-xylulose reductoisomerase (EC 1.1.1.267), encoded by dxr.
- 2-C-methyl-D-erythritol 4-phosphate + CTP + H+ -> 4-(cytidine 5'-diphospho)-2-C-methyl-D-erythritol + Diphosphate in the cytosol. 2-C-methyl-D-erythritol 4-phosphate cytidylyltransferase (EC 2.7.7.60), encoded by FOC43_RS08135.
- 4-(cytidine 5'-diphospho)-2-C-methyl-D-erythritol + ATP -> 2-phospho-4-(cytidine 5'-diphospho)-2-C-methyl-D-erythritol + ADP + H+ in the cytosol. 4-(cytidine 5'-diphospho)-2-C-methyl-D-erythritol kinase (EC 2.7.1.148), encoded by WP_002790135.1.
- 2-phospho-4-(cytidine 5'-diphospho)-2-C-methyl-D-erythritol -> 2-C-methyl-D-erythritol 2,4-cyclodiphosphate + CMP in the cytosol. 2-C-methyl-D-erythritol 2,4-cyclodiphosphate synthase (EC 4.6.1.12), encoded by FOC43_RS08135.
- 1-deoxy-D-xylulose 5-phosphate + Nicotinamide adenine dinucleotide + O-Phospho-4-hydroxy-L-threonine -> CO2 + H+ + 2 H2O + Nicotinamide adenine dinucleotide - reduced + Pyridoxine 5'-phosphate + Phosphate in the cytosol. Pyridoxine 5'-phosphate synthase, encoded by pdxA and FOC43_RS01410.
- Nicotinamide adenine dinucleotide + Pyridoxine 5'-phosphate -> H+ + Nicotinamide adenine dinucleotide - reduced + Pyridoxal 5'-phosphate in the cytosol. Pyridoxine 5'-phosphate oxidase (anaerboic, no gene assigned.
- ATP + L-Cysteine + 1-deoxy-D-xylulose 5-phosphate + L-Tyrosine -> 4-Methyl-5-(2-phosphoethyl)-thiazole + L-Alanine + AMP + CO2 + H+ + H2O + Diphosphate + 4-Hydroxy-benzyl alcohol in the cytosol. Thiazole phosphate synthesis, encoded by WP_002779092.1.
- 2-Methyl-4-amino-5-hydroxymethylpyrimidine diphosphate + 4-Methyl-5-(2-phosphoethyl)-thiazole + H+ -> Diphosphate + Thiamin monophosphate in the cytosol. Thiamine-phosphate diphosphorylase (EC 2.5.1.3), encoded by FOC43_RS02445 or thiE.
- ATP + Thiamin monophosphate -> ADP + Thiamine diphosphate in the cytosol. Thiamine-phosphate kinase (EC 2.7.4.16), encoded by WP_002792055.1.
- 5-amino-1-(5-phospho-D-ribosyl)imidazole + H2O + Nicotinamide adenine dinucleotide -> 4-Amino-2-methyl-5-phosphomethylpyrimidine + 2 Formate + 3 H+ + Nicotinamide adenine dinucleotide - reduced in the cytosol. 4-amino-2-methyl-5-phosphomethylpyrimidine synthetase, encoded by WP_002787251.1.
- 4-Amino-2-methyl-5-phosphomethylpyrimidine + ATP -> 2-Methyl-4-amino-5-hydroxymethylpyrimidine diphosphate + ADP in the cytosol. Phosphomethylpyrimidine kinase (EC 2.7.4.7), encoded by thiD.
- 5-Amino-6-(5'-phosphoribosylamino)uracil + H+ + Nicotinamide adenine dinucleotide phosphate - reduced -> 5-Amino-6-(5'-phosphoribitylamino)uracil + Nicotinamide adenine dinucleotide phosphate in the cytosol. 5-amino-6-(5-phosphoribosylamino)uracil reductase (EC 1.1.1.193), encoded by WP_002794864.1.
- 5-Amino-6-(5'-phosphoribitylamino)uracil + H2O -> 4-(1-D-Ribitylamino)-5-aminouracil + Phosphate in the cytosol. Pyrimidine phosphatase (EC 3.1.3.-), no gene assigned.
- 4-(1-D-Ribitylamino)-5-aminouracil + 3,4-dihydroxy-2-butanone 4-phosphate -> 6,7-Dimethyl-8-(1-D-ribityl)lumazine + 2 H2O + Phosphate in the cytosol. Riboflavin synthase (EC 2.5.1.78), encoded by ribE and ribH.
- 2 6,7-Dimethyl-8-(1-D-ribityl)lumazine -> 4-(1-D-Ribitylamino)-5-aminouracil + Riboflavin in the cytosol. Riboflavin synthase (EC 2.5.1.9), encoded by ribE and ribH.
- H+ + Nicotinamide adenine dinucleotide - reduced + Riboflavin -> Nicotinamide adenine dinucleotide + Reduced riboflavin in the cytosol. Flavin reductase (NAD) (EC 1.5.1.41), encoded by WP_058914612.1.
- ATP + Riboflavin -> ADP + FMN + H+ in the cytosol. Riboflavin kinase (EC 2.7.1.26), encoded by FOC43_RS01245.
- ATP + FMN + H+ -> Flavin adenine dinucleotide oxidized + Diphosphate in the cytosol. FMN adenylyltransferase (EC 2.7.7.2), encoded by FOC43_RS01245.
- FMN + H+ + Nicotinamide adenine dinucleotide - reduced -> Reduced FMN + Nicotinamide adenine dinucleotide in the cytosol. FMN reductase (EC 1.5.1.42), no gene assigned.
- L-Aspartate + H+ -> Beta-Alanine + CO2 in the cytosol. Aspartate 1-decarboxylase (EC 4.1.1.15), encoded by panD.
- Beta-Alanine + ATP + (R)-Pantoate -> AMP + H+ + (R)-Pantothenate + Diphosphate in the cytosol. Pantothenate synthase (EC 6.3.2.1), encoded by WP_078986711.1.
- ATP + (R)-Pantothenate -> D-4'-Phosphopantothenate + ADP + H+ in the cytosol. Pantothenate kinase (EC 2.7.1.33), encoded by FOC43_RS05495.
- D-4'-Phosphopantothenate + CTP + L-Cysteine -> N-((R)-4-Phosphopantothenoyl)-L-cysteine + CMP + H+ + Diphosphate in the cytosol. Phosphopantothenate-cysteine ligase (EC 6.3.2.5), encoded by WP_002776744.1.
- N-((R)-4-Phosphopantothenoyl)-L-cysteine + H+ -> CO2 + Pantetheine 4'-phosphate in the cytosol. Phosphopantothenoylcysteine decarboxylase (EC 4.1.1.36), encoded by WP_002776744.1.
- ATP + H+ + Pantetheine 4'-phosphate -> Dephospho-CoA + Diphosphate in the cytosol. Pantetheine-phosphate adenylyltransferase (EC 2.7.7.3), encoded by WP_002776649.1.
- ATP + Dephospho-CoA -> ADP + Coenzyme A + H+ in the cytosol. Dephospho-CoA kinase (EC 2.7.1.24), encoded by WP_023362214.1.
- L-Cysteine + Dethiobiotin -> L-Alanine + Biotin + 2 H+ in the cytosol. Biotin synthase (ala-L producing), encoded by FOC43_RS07090.
- Dethiobiotin + 2 Sulfur <-> Biotin + Hydrogen sulfide in the cytosol. Biotin synthase (EC 2.8.1.6), no gene assigned.
- GTP + H2O -> Cyclic pyranopterin monophosphate + Diphosphate in the cytosol. Cyclic pyranopterin monophosphate synthase (EC 4.1.99.18), encoded by WP_002778006.1 and moaA.
- Cyclic pyranopterin monophosphate + Cu2+ + 2 MoaD Protein with thiocarboxylate -> 5 H+ + 2 MoaD Protein with carboxylate + Molybdopterin in the cytosol. Molybdopterin synthase, no gene assigned.
- ATP + H+ + MoaD Protein with carboxylate -> MoaD Protein with bound AMP + Diphosphate in the cytosol. Molybdopterin synthase sulfurylase, encoded by WP_072212055.1.
- IscS with bound sulfur + MoaD Protein with bound AMP + Nicotinamide adenine dinucleotide - reduced -> AMP + IscS sulfur acceptor protein + MoaD Protein with thiocarboxylate + Nicotinamide adenine dinucleotide in the cytosol. MoaD sulfuration (nadh, assumed), no gene assigned.
- L-Cysteine + IscS sulfur acceptor protein -> L-Alanine + IscS with bound sulfur in the cytosol. ISC Cysteine desulfuration, encoded by WP_058914726.1.
- ATP + H+ + Molybdopterin -> Adenylated molybdopterin + Diphosphate in the cytosol. Molybdopterin adenylyltransferase (EC 2.7.7.75), encoded by WP_002787414.1.
- Molybdenum cofactor + Adenylated molybdopterin -> AMP + Bis-molybdenum cofactor + Cu2+ in the cytosol. Bis-molybdenum cofactor synthase, encoded by WP_002776957.1 or WP_058914562.1.
- Bis-molybdenum cofactor + GTP + H+ -> Bis-molybdopterin mono-guanine dinucleotide + Diphosphate in the cytosol. Bis-molybdopterin guanine dinucleotide synthase (single GDP), encoded by fdhD or WP_002780540.1.
- Bis-molybdopterin mono-guanine dinucleotide + GTP + H+ -> Bis-molybdopterin guanine dinucleotide + Diphosphate in the cytosol. Bis-molybdopterin guanine dinucleotide synthase, encoded by fdhD or WP_002780540.1.
- 2 H+ + Molybdate + Adenylated molybdopterin -> AMP + Cu2+ + H2O + Molybdenum cofactor in the cytosol. Molybdenum cofactor synthase, encoded by WP_002776957.1 or WP_058914562.1.
- D-Ribulose 5-phosphate -> 3,4-dihydroxy-2-butanone 4-phosphate + Formate + H+ in the cytosol. 3,4-Dihydroxy-2-butanone-4-phosphate synthase (EC 4.1.99.12), encoded by FOC43_RS01160.
- ATP + Dihydropteroate + L-Glutamate -> ADP + 7,8-Dihydrofolate + H+ + Phosphate in the cytosol. Dihydrofolate synthase (EC 6.3.2.17), encoded by WP_002797565.1.
- 7,8-Dihydrofolate + H+ + Nicotinamide adenine dinucleotide phosphate - reduced <-> Nicotinamide adenine dinucleotide phosphate + 5,6,7,8-Tetrahydrofolate in the cytosol. Dihydrofolate reductase (EC 1.5.1.3), no gene assigned.
- H+ + O-Succinylbenzoyl-CoA -> 1,4-dihydroxy-2-napthoyl-CoA + H2O in the cytosol. 1,4-dihydroxy-2-napthoyl-CoA synthase, no gene assigned.
- 1,4-dihydroxy-2-napthoyl-CoA + H2O -> Coenzyme A + 1,4-Dihydroxy-2-naphthoate + H+ in the cytosol. 1,4-dihydroxy-2-napthoyl-CoA thioesterase, encoded by FOC43_RS03305.
- 1,4-Dihydroxy-2-naphthoate + All-trans-Octaprenyl diphosphate -> 2-Demethylmenaquinone 8 + CO2 + H+ + Diphosphate in the cytosol. 1,4-dihydroxy-2-naphthoate octaprenyltransferase, no gene assigned.
- 2-Demethylmenaquinone 8 + S-Adenosyl-L-methionine -> S-Adenosyl-L-homocysteine + H+ + Menaquinone 8 in the cytosol. S-adenosylmethione:2-demethylmenaquinone methyltransferase, no gene assigned.
- 1,4-Dihydroxy-2-naphthoate + H+ + All-trans-Octaprenyl diphosphate -> 2-Demethylmenaquinol 8 + CO2 + Diphosphate in the cytosol. 1,4-dihydroxy-2-naphthoate octaprenyltransferase (EC 2.5.1.74), no gene assigned.
- H+ + 1-hydroxy-2-methyl-2-(E)-butenyl 4-diphosphate + Nicotinamide adenine dinucleotide - reduced -> Dimethylallyl diphosphate + H2O + Nicotinamide adenine dinucleotide in the cytosol. 1-hydroxy-2-methyl-2-(E)-butenyl 4-diphosphate reductase (dmpp) (EC 1.17.1.2), encoded by FOC43_RS03005 or WP_058914623.1.
- Dimethylallyl diphosphate + Isopentenyl diphosphate -> Geranyl diphosphate + Diphosphate in the cytosol. Dimethylallyltranstransferase (EC 2.5.1.1), encoded by FOC43_RS07880.
- Geranyl diphosphate + Isopentenyl diphosphate -> Farnesyl diphosphate + Diphosphate in the cytosol. Geranyltranstransferase (EC 2.5.1.10), encoded by FOC43_RS07880.
- Farnesyl diphosphate + 5 Isopentenyl diphosphate -> All-trans-Octaprenyl diphosphate + 5 Diphosphate in the cytosol. Octaprenyl pyrophosphate synthase (EC 2.5.1.90), encoded by FOC43_RS04740.
- 4-Hydroxybenzoate + All-trans-Octaprenyl diphosphate -> 3-Octaprenyl-4-hydroxybenzoate + Diphosphate in the cytosol. Hydroxybenzoate octaprenyltransferase (EC 2.5.1.39), encoded by mqnP.
- 3-Octaprenyl-4-hydroxybenzoate + H+ -> 2-Octaprenylphenol + CO2 in the cytosol. Octaprenyl-hydroxybenzoate decarboxylase (EC 4.1.1.98), encoded by FOC43_RS04715.
- 2-Octaprenylphenol + 0.5 O2 -> 2-Octaprenyl-6-hydroxyphenol in the cytosol. 2-Octaprenylphenol hydroxylase, no gene assigned.
- Farnesyl diphosphate + 8 Isopentenyl diphosphate -> 8 Diphosphate + Undecaprenyl diphosphate in the cytosol. Undecaprenyl diphosphate synthase (EC 2.5.1, 2.5.1.31, 2.5.1.), encoded by uppS.
- D-Erythrose 4-phosphate + H2O + Nicotinamide adenine dinucleotide <-> 4-Phospho-D-erythronate + 2 H+ + Nicotinamide adenine dinucleotide - reduced in the cytosol. Erythrose 4-phosphate dehydrogenase (EC 1.2.1.72), encoded by WP_045243699.1.
- 4-Phospho-D-erythronate + Nicotinamide adenine dinucleotide <-> H+ + Nicotinamide adenine dinucleotide - reduced + 2-Oxo-3-hydroxy-4-phosphobutanoate in the cytosol. Erythronate 4-phosphate (4per) dehydrogenase (EC 1.1.1.290), no gene assigned.
- L-Glutamate + 2-Oxo-3-hydroxy-4-phosphobutanoate <-> 2-Oxoglutarate + O-Phospho-4-hydroxy-L-threonine in the cytosol. O-Phospho-4-hydroxy-L-threonine:2-oxoglutarate aminotransferase (EC 2.6.1.52), no gene assigned.
- ATP + GDP -> AMP + H+ + Guanosine 3',5'-bis(diphosphate) in the cytosol. GDP diphosphokinase (EC 2.7.6.5), encoded by FOC43_RS04590.
- H2O + Guanosine 3',5'-bis(diphosphate) -> GDP + Diphosphate in the cytosol. Guanosine-3',5'-bis(diphosphate) 3'-diphosphatase (EC 3.1.7.2), encoded by FOC43_RS04590.
- Oxidized glutathione + H+ + Nicotinamide adenine dinucleotide phosphate - reduced <-> 2 Reduced glutathione + Nicotinamide adenine dinucleotide phosphate in the cytosol. Glutathione oxidoreductase (EC 1.8.1.7), no gene assigned.
- GTP + H2O -> 2-Amino-4-hydroxy-6-(erythro-1,2,3-trihydroxypropyl)dihydropteridine triphosphate + Formate + H+ in the cytosol. GTP cyclohydrolase I (EC 3.5.4.16), encoded by queF or WP_004284730.1.
- 2-Amino-4-hydroxy-6-(erythro-1,2,3-trihydroxypropyl)dihydropteridine triphosphate + H2O -> Dihydroneopterin monophosphate + H+ + Diphosphate in the cytosol. Dihydroneopterin triphosphate pyrophosphatase (EC 3.6.1.67), encoded by FOC43_RS01205 or WP_002790116.1 or WP_072219014.1.
- Dihydroneopterin monophosphate + H2O -> Dihydroneopterin + Phosphate in the cytosol. Dihydroneopterin monophosphate dephosphorylase (EC 3.6.1.-), encoded by FOC43_RS01205 or WP_002790116.1 or WP_072219014.1.
- ATP + GTP -> AMP + Guanosine 3'-diphosphate 5'-triphosphate + H+ in the cytosol. GTP diphosphokinase (EC 2.7.6.5), encoded by FOC43_RS04590.
- Guanosine 3'-diphosphate 5'-triphosphate + H2O -> GTP + Diphosphate in the cytosol. Guanosine 3'-diphosphate 5'-triphosphate 3'-diphosphatase (EC 3.1.7.2), encoded by FOC43_RS04590.
- 4-Amino-5-hydroxymethyl-2-methylpyrimidine + ATP -> 4-Amino-2-methyl-5-phosphomethylpyrimidine + ADP + H+ in the cytosol. Hydroxymethylpyrimidine kinase (ATP) (EC 2.7.1.49), encoded by thiD.
- H+ + 1-hydroxy-2-methyl-2-(E)-butenyl 4-diphosphate + Nicotinamide adenine dinucleotide - reduced -> H2O + Isopentenyl diphosphate + Nicotinamide adenine dinucleotide in the cytosol. 1-hydroxy-2-methyl-2-(E)-butenyl 4-diphosphate reductase (ipdp) (EC 1.17.1.2), encoded by FOC43_RS03005 or WP_058914623.1.
- 3-Methyl-2-oxobutanoate + H2O + 5,10-Methylenetetrahydrofolate -> 2-Dehydropantoate + 5,6,7,8-Tetrahydrofolate in the cytosol. 3-methyl-2-oxobutanoate hydroxymethyltransferase (EC 2.1.2.11), encoded by WP_002783229.1.
- 2-Dehydropantoate + H+ + Nicotinamide adenine dinucleotide phosphate - reduced -> Nicotinamide adenine dinucleotide phosphate + (R)-Pantoate in the cytosol. 2-dehydropantoate 2-reductase (EC 1.1.1.169), encoded by ilvC.
- H2O + Nicotinamide adenine dinucleotide -> AMP + 2 H+ + NMN in the cytosol. NAD diphosphatase (EC 3.6.1.9), encoded by WP_052791783.1.
- ATP + H+ + NMN -> Nicotinamide adenine dinucleotide + Diphosphate in the cytosol. Nicotinamide-nucleotide adenylyltransferase (EC 2.7.7.18), encoded by WP_002779157.1.
- ATP + Nicotinamide adenine dinucleotide -> ADP + H+ + Nicotinamide adenine dinucleotide phosphate in the cytosol. NAD kinase (EC 2.7.1.23), encoded by FOC43_RS04335.
- ATP + Deamino-NAD+ + Ammonium -> AMP + H+ + Nicotinamide adenine dinucleotide + Diphosphate in the cytosol. NAD synthase (nh3) (EC 6.3.1.5), encoded by WP_002799650.1.
- H2O + Nicotinamide -> Nicotinate + Ammonium in the cytosol. Nicotinamidase (EC 3.5.1.19), encoded by WP_058914735.1.
- Coproporphyrinogen III + 2 H+ + O2 -> 2 CO2 + 2 H2O + Protoporphyrinogen IX in the cytosol. Coproporphyrinogen oxidase (O2 required) (EC 1.3.3.3), encoded by FOC43_RS05650 or (hemN and WP_002789856.1).
- 1.5 O2 + Protoporphyrinogen IX -> 3 H2O + Protoporphyrin in the cytosol. Protoporphyrinogen oxidase (aerobic) (EC 1.3.3.4), encoded by hemJ or FOC43_RS04010.
- Fe2+ + Protoporphyrin -> 2 H+ + Protoheme in the cytosol. Ferrochelatase (EC 4.99.1.1), encoded by WP_052786243.1.
- L-Glutamate 1-semialdehyde <-> 5-Amino-4-oxopentanoate in the cytosol. Glutamate-1-semialdehyde aminotransferase (EC 5.4.3.8), encoded by WP_002776798.1.
- 2 5-Amino-4-oxopentanoate -> H+ + 2 H2O + Porphobilinogen in the cytosol. Porphobilinogen synthase (EC 4.2.1.24), encoded by hemB.
- H2O + 4 Porphobilinogen -> Hydroxymethylbilane + 4 Ammonium in the cytosol. Hydroxymethylbilane synthase (EC 4.3.1.8), encoded by hemC.
- Hydroxymethylbilane -> H2O + Uroporphyrinogen III in the cytosol. Uroporphyrinogen-III synthase (EC 4.2.1.75), encoded by WP_002783358.1.
- 4 H+ + Uroporphyrinogen III -> 4 CO2 + Coproporphyrinogen III in the cytosol. Uroporphyrinogen decarboxylase (uroporphyrinogen III) (EC 4.1.1.37), encoded by WP_002783662.1.
- L-Glutamyl-tRNA(Glu) + H+ + Nicotinamide adenine dinucleotide phosphate - reduced -> L-Glutamate 1-semialdehyde + Nicotinamide adenine dinucleotide phosphate + TRNA (Glu) in the cytosol. Glutamyl-tRNA reductase (EC 1.2.1.70), encoded by hemA.
- ATP + L-Glutamate + TRNA (Glu) -> AMP + L-Glutamyl-tRNA(Glu) + Diphosphate in the cytosol. Glutamyl-tRNA synthetase (EC 6.1.1.24), encoded by gltX and gltX.